filtered-Reactions.tbl (DriesClose/Validation-PaRMMoSaHN): 4-oxopentanoate degradation
Organism: an organism or community that the file does not name
19 reactions and 2 genes.

1. Succinyl-CoA:acetyl-CoA C-acyltransferase (rxn00598_c0), EC 2.3.1.9, 2.3.1.16
   CoA + 3-Oxoadipyl-CoA => Acetyl-CoA + Succinyl-CoA  (cytosol)
   Genes: BCPNCO_14705 or BCPNCO_19510
   KEGG R00829; MetaNetX MNXR94967

2. acetyl-CoA:propanoyl-CoA 2-C-acetyltransferase (rxn00676_c0), EC 2.3.1.9, 2.3.1.16
   Acetyl-CoA + Propionyl-CoA <=> CoA + 2-Methylacetoacetyl-CoA  (cytosol)
   Genes: BCPNCO_14705 or BCPNCO_19510
   KEGG R00927; MetaNetX MNXR95195

3. butanoyl-CoA:acetyl-CoA C-butanoyltransferase (rxn00874_c0), EC 2.3.1.9, 2.3.1.16
   Acetyl-CoA + Butyryl-CoA <=> CoA + 3-Oxohexanoyl-CoA  (cytosol)
   Genes: BCPNCO_14705 or BCPNCO_19510
   KEGG R01177; MetaNetX MNXR95196

4. Octanoyl-CoA:acetyl-CoA C-acyltransferase (rxn02680_c0), EC 2.3.1.9, 2.3.1.16
   Acetyl-CoA + Octanoyl-CoA <=> CoA + 3-Oxodecanoyl-CoA  (cytosol)
   Genes: BCPNCO_14705 or BCPNCO_19510
   KEGG R03778; MetaNetX MNXR95198

5. myristoyl-CoA:acetylCoA C-myristoyltransferase (rxn02804_c0), EC 2.3.1.9, 2.3.1.16
   Acetyl-CoA + Myristoyl-CoA <=> CoA + 3-Oxopalmitoyl-CoA  (cytosol)
   Genes: BCPNCO_14705 or BCPNCO_19510
   KEGG R03991; MetaNetX MNXR95203

6. Decanoyl-CoA:acetyl-CoA C-acyltransferase (rxn03243_c0), EC 2.3.1.9, 2.3.1.16
   Acetyl-CoA + Decanoyl-CoA <=> CoA + 3-Oxododecanoyl-CoA  (cytosol)
   Genes: BCPNCO_14705 or BCPNCO_19510
   KEGG R04742; MetaNetX MNXR95200

7. Hexanoyl-CoA:acetyl-CoA C-acyltransferase (rxn03248_c0), EC 2.3.1.9, 2.3.1.16
   Acetyl-CoA + Hexanoyl-CoA <=> CoA + 3-Oxooctanoyl-CoA  (cytosol)
   Genes: BCPNCO_14705 or BCPNCO_19510
   KEGG R04747; MetaNetX MNXR109092

8. rxn03796 (rxn03796_c0), EC 2.3.1.9, 2.3.1.16
   CoA + Benzoyl acetyl-CoA <=> H+ + Acetyl-CoA + Benzoyl-CoA  (cytosol)
   Genes: BCPNCO_14705 or BCPNCO_19510
   KEGG R05506; MetaNetX MNXR109642

9. Acyl-CoA:acetyl-CoA C-acyltransferase (rxn05831_c0), EC 2.3.1.9, 2.3.1.16
   Acetyl-CoA + Acyl-CoA <=> CoA + 3-Oxoacyl-CoA  (cytosol)
   Genes: BCPNCO_14705 or BCPNCO_19510
   KEGG R00391; MetaNetX MNXR100928

10. Lauroyl-CoA:acetyl-CoA C-acyltransferase (rxn06510_c0), EC 2.3.1.9, 2.3.1.16
   Acetyl-CoA + Lauroyl-CoA <=> CoA + 3-Oxotetradecanoyl-CoA  (cytosol)
   Genes: BCPNCO_14705 or BCPNCO_19510
   KEGG R03858; MetaNetX MNXR95201

11. rxn07681 (rxn07681_c0), EC 2.3.1.9, 2.3.1.16
   Acetyl-CoA + OPC6-CoA <=> CoA + 3-Oxo-OPC8-CoA  (cytosol)
   Genes: BCPNCO_14705 or BCPNCO_19510
   KEGG R07891; MetaNetX MNXR111474

12. rxn07685 (rxn07685_c0), EC 2.3.1.9, 2.3.1.16
   Acetyl-CoA + OPC4-CoA <=> CoA + 3-Oxo-OPC6-CoA  (cytosol)
   Genes: BCPNCO_14705 or BCPNCO_19510
   KEGG R07895; MetaNetX MNXR111478

13. rxn07689 (rxn07689_c0), EC 2.3.1.9, 2.3.1.16
   Acetyl-CoA + (+)-7-Isojasmonic acid CoA <=> CoA + 3-Oxo-OPC4-CoA  (cytosol)
   Genes: BCPNCO_14705 or BCPNCO_19510
   KEGG R07899; MetaNetX MNXR111482

14. rxn07727 (rxn07727_c0), EC 2.3.1.9, 2.3.1.16
   Acetyl-CoA + (4Z,7Z,10Z,13Z,16Z,19Z)-Docosahexaenoyl-CoA <=> CoA + (6Z,9Z,12Z,15Z,18Z,21Z)-3-Oxotetracosahexa-6,9,12,15,18,21-enoyl-CoA  (cytosol)
   Genes: BCPNCO_14705 or BCPNCO_19510
   KEGG R07937; MetaNetX MNXR111520

15. rxn07743 (rxn07743_c0), EC 2.3.1.9, 2.3.1.16
   Acetyl-CoA + (4Z,7Z,10Z,13Z,16Z)-Docosapentaenoyl-CoA <=> CoA + (6Z,9Z,12Z,15Z,18Z)-3-Oxotetracosapenta-6,9,12,15,18-enoyl-CoA  (cytosol)
   Genes: BCPNCO_14705 or BCPNCO_19510
   KEGG R07953; MetaNetX MNXR111536

16. 7-methyl-3-oxo-6-octenoyl-CoA:acetyl-CoA C-acyltransferase (rxn07880_c0), EC 2.3.1.9, 2.3.1.16
   CoA + 7-Methyl-3-oxo-6-octenoyl-CoA <=> Acetyl-CoA + 5-Methylhex-4-enoyl-CoA  (cytosol)
   Genes: BCPNCO_14705 or BCPNCO_19510
   KEGG R08091; MetaNetX MNXR111670

17. 3-methylcrotonyl-CoA:acetyl-CoA C-acyltransferase (rxn07884_c0), EC 2.3.1.9, 2.3.1.16
   CoA + 5-Methyl-3-oxo-4-hexenoyl-CoA <=> H+ + Acetyl-CoA + Dimethylacryloyl-CoA  (cytosol)
   Genes: BCPNCO_14705 or BCPNCO_19510
   KEGG R08095; MetaNetX MNXR111674

18. acetyl-CoA C-acyltransferase, putative / 3-ketoacyl-CoA thiolase, putative (rxn03288_c0), EC 2.3.1.9, 2.3.1.16
   CoA + 3alpha,7alpha-Dihydroxy-5beta-24-oxocholestanoyl-CoA => Propionyl-CoA + Chenodeoxyglycocholoyl-CoA  (cytosol)
   Genes: BCPNCO_14705 or BCPNCO_19510

19. 3-ketoacyl-CoA thiolase (rxn08767_c0), EC 2.3.1.9, 2.3.1.16
   CoA + 3-Oxostearoyl-CoA => H+ + Acetyl-CoA + Palmitoyl-CoA  (cytosol)
   Genes: BCPNCO_14705 or BCPNCO_19510

Genes: BCPNCO_14705, BCPNCO_19510